# Metabolic pathways - Camelina sativa (false flax) (part 4 of 15)
KEGG pathway csat01100
Organism: Camelina sativa (false flax) (Eukaryotes > Plants > Eudicots > Mustard family)
The steps and any description are KEGG's general ones. This genome's genes are matched to them by orthology.

[Histidine biosynthesis, PRPP => histidine (module M00026, complete in this genome)]
Step 8: L-Histidinol phosphate <=> L-Histidinol. L-Histidinol phosphate + H2O <=> L-Histidinol + Orthophosphate (R03013, EC 3.1.3.15). Catalysed by inositol-phosphate phosphatase / L-galactose 1-phosphate phosphatase / histidinol-phosphatase: 104716190, 104720823, 104729217.
Step 9: L-Histidinol <=> L-Histidinal. Reaction R03012. No gene is listed for this step.
Step 10: L-Histidinal <=> L-Histidine. Reaction R01163. No gene is listed for this step.

[Deoxyribonucleotide biosynthesis, ADP/GDP/CDP/UDP => dATP/dGTP/dCTP/dUTP (module M00053, complete in this genome)]
Step 1: ADP <=> dADP. dADP + Thioredoxin disulfide + H2O <=> Thioredoxin + ADP (R02017, EC 1.17.4.1). Catalysed by ribonucleoside-diphosphate reductase subunit M1: 104713628, 104716214, 104720856, 104751830, 104757556, 104757567; ribonucleoside-diphosphate reductase subunit M2: 104710524, 104746859, 104766272, 104779931, 104788541, 104790355.
Step 2: dADP <=> dATP. ATP + dADP <=> ADP + dATP (R01137, EC 2.7.4.6). Catalysed by nucleoside-diphosphate kinase: 104707235, 104707386, 104715688, 104717898, 104719470, 104719564, 104722613, 104726939, 104731077, 104736944, 104737090, 104741019, 104793882, 109124726.
Step 3: New starting compound: GDP <=> dGDP. dGDP + Thioredoxin disulfide + H2O <=> GDP + Thioredoxin (R02019, EC 1.17.4.1). Catalysed by ribonucleoside-diphosphate reductase subunit M1: 104713628, 104716214, 104720856, 104751830, 104757556, 104757567; ribonucleoside-diphosphate reductase subunit M2: 104710524, 104746859, 104766272, 104779931, 104788541, 104790355.
Step 4: dGDP <=> dGTP. ATP + dGDP <=> ADP + dGTP (R01857, EC 2.7.4.6). Catalysed by nucleoside-diphosphate kinase: 104707235, 104707386, 104715688, 104717898, 104719470, 104719564, 104722613, 104726939, 104731077, 104736944, 104737090, 104741019, 104793882, 109124726.
Step 5: New starting compound: CDP <=> dCDP. dCDP + Thioredoxin disulfide + H2O <=> Thioredoxin + CDP (R02024, EC 1.17.4.1). Catalysed by ribonucleoside-diphosphate reductase subunit M1: 104713628, 104716214, 104720856, 104751830, 104757556, 104757567; ribonucleoside-diphosphate reductase subunit M2: 104710524, 104746859, 104766272, 104779931, 104788541, 104790355.
Step 6: dCDP <=> dCTP. ATP + dCDP <=> ADP + dCTP (R02326, EC 2.7.4.6). Catalysed by nucleoside-diphosphate kinase: 104707235, 104707386, 104715688, 104717898, 104719470, 104719564, 104722613, 104726939, 104731077, 104736944, 104737090, 104741019, 104793882, 109124726.
Step 7: New starting compound: UDP <=> dUDP. dUDP + Thioredoxin disulfide + H2O <=> Thioredoxin + UDP (R02018, EC 1.17.4.1). Catalysed by ribonucleoside-diphosphate reductase subunit M1: 104713628, 104716214, 104720856, 104751830, 104757556, 104757567; ribonucleoside-diphosphate reductase subunit M2: 104710524, 104746859, 104766272, 104779931, 104788541, 104790355.
Step 8: dUDP <=> dUTP. ATP + dUDP <=> ADP + dUTP (R02331, EC 2.7.4.6). Catalysed by nucleoside-diphosphate kinase: 104707235, 104707386, 104715688, 104717898, 104719470, 104719564, 104722613, 104726939, 104731077, 104736944, 104737090, 104741019, 104793882, 109124726.

[Ascorbate biosynthesis, plants, fructose-6P => ascorbate (module M00114, complete in this genome)]
Step 1: D-Fructose 6-phosphate <=> D-Mannose 6-phosphate. D-Mannose 6-phosphate <=> D-Fructose 6-phosphate (R00772, EC 5.3.1.8). Catalysed by mannose-6-phosphate isomerase: 104701306, 104744335, 104750503, 104763873, 104776610, 104787711.
Step 2: D-Mannose 6-phosphate <=> D-Mannose 1-phosphate (R01818, EC 5.4.2.8). Catalysed by phosphomannomutase: 104783155, 104784738, 104793551.
Step 3: D-Mannose 1-phosphate <=> GDP-mannose. GTP + D-Mannose 1-phosphate <=> Diphosphate + GDP-mannose (R00885, EC 2.7.7.13). Catalysed by mannose-1-phosphate guanylyltransferase: 104699147, 104702220, 104712197, 104713130, 104717137, 104721789, 104721792, 104747142, 104751360, 104766503, 104782435, 104785451, 104792809, 104793863.
Step 4: GDP-mannose <=> GDP-L-galactose (R00889, EC 5.1.3.18). Catalysed by GDP-D-mannose 3', 5'-epimerase: 104707129, 104736843, 104771306.
Step 5: GDP-L-galactose <=> beta-L-Galactose 1-phosphate. GDP-L-galactose + D-Mannose 1-phosphate <=> beta-L-Galactose 1-phosphate + GDP-mannose (R07678, EC 2.7.7.69). Catalysed by GDP-L-galactose phosphorylase: 104717545, 104722245, 104726045, 104730704, 104731426, 104761532.
Step 6: beta-L-Galactose 1-phosphate <=> L-Galactose. beta-L-Galactose 1-phosphate + H2O <=> L-Galactose + Orthophosphate (R07674, EC 3.1.3.93). Catalysed by inositol-phosphate phosphatase / L-galactose 1-phosphate phosphatase: 104744369, 104756767, 104763907, 104779537; inositol-phosphate phosphatase / L-galactose 1-phosphate phosphatase / histidinol-phosphatase: 104716190, 104720823, 104729217.
Step 7: L-Galactose <=> L-Galactono-1,4-lactone. L-Galactose + NAD+ <=> L-Galactono-1,4-lactone + NADH + H+ (R07675, EC 1.1.1.316). Catalysed by L-galactose dehydrogenase: 104716785, 104721448, 104729882.
Step 8: L-Galactono-1,4-lactone <=> Ascorbate. L-Galactono-1,4-lactone + 2 Ferricytochrome c <=> Ascorbate + 2 Ferrocytochrome c + 2 H+ (R00640, EC 1.3.2.3). Catalysed by L-galactono-1,4-lactone dehydrogenase: 104711271, 104780602, 104791004.

[Methionine biosynthesis, aspartate => homoserine => methionine (module M00017, complete in this genome)]
Step 1: L-Aspartate <=> 4-Phospho-L-aspartate. ATP + L-Aspartate <=> ADP + 4-Phospho-L-aspartate (R00480, EC 2.7.2.4). Catalysed by aspartate kinase: 104705577, 104705673, 104719444, 104735327, 104735422, 104769544, 104769635, 104773490; bifunctional aspartokinase / homoserine dehydrogenase 1: 104720233, 104723066, 104731582, 104741728, 104759585, 104777157.
Step 2: 4-Phospho-L-aspartate <=> L-Aspartate 4-semialdehyde. L-Aspartate 4-semialdehyde + Orthophosphate + NADP+ <=> 4-Phospho-L-aspartate + NADPH + H+ (R02291, EC 1.2.1.11). Catalysed by aspartate-semialdehyde dehydrogenase: 104740167, 104755787, 104773609.
Step 3: L-Aspartate 4-semialdehyde <=> L-Homoserine. L-Homoserine + NAD+ <=> L-Aspartate 4-semialdehyde + NADH + H+ (R01773, EC 1.1.1.3). Catalysed by homoserine dehydrogenase: 104770490; bifunctional aspartokinase / homoserine dehydrogenase 1: 104720233, 104723066, 104731582, 104741728, 104759585, 104777157. Alternatively: L-Homoserine + NADP+ <=> L-Aspartate 4-semialdehyde + NADPH + H+ (R01775, EC 1.1.1.3). Catalysed by homoserine dehydrogenase: 104770490; bifunctional aspartokinase / homoserine dehydrogenase 1: 104720233, 104723066, 104731582, 104741728, 104759585, 104777157.
Step 4: L-Homoserine <=> O-Succinyl-L-homoserine. Reaction R01777. No gene is listed for this step.
Step 5: O-Succinyl-L-homoserine <=> L-Cystathionine. Reaction R03260. No gene is listed for this step.
Step 6: From the product of step 3: L-Homoserine <=> O-Phospho-L-homoserine. ATP + L-Homoserine <=> ADP + O-Phospho-L-homoserine (R01771, EC 2.7.1.39). Catalysed by homoserine kinase: 104716599, 104721250, 104729674, 104747537, 104767031, 104791216.
Step 7: O-Phospho-L-homoserine <=> L-Cystathionine. O-Phospho-L-homoserine + L-Cysteine <=> L-Cystathionine + Orthophosphate (R13363, EC 2.5.1.160). Catalysed by plant cystathionine gamma-synthase: 104705809, 104709147, 104713707, 104735553, 104741921, 104744259, 104757690, 104763752, 104772267, 104777342.
Step 8: L-Cystathionine <=> L-Homocysteine. L-Cystathionine + H2O <=> L-Homocysteine + Ammonia + Pyruvate (R01286, EC 4.4.1.13). Catalysed by cysteine-S-conjugate beta-lyase: 104712372, 104781607, 104791996.
Step 9: L-Homocysteine <=> L-Methionine. 5-Methyltetrahydropteroyltri-L-glutamate + L-Homocysteine <=> Tetrahydropteroyltri-L-glutamate + L-Methionine (R04405, EC 2.1.1.14). Catalysed by 5-methyltetrahydropteroyltriglutamate--homocysteine methyltransferase: 104706094, 104706451, 104736177, 104744476, 104764009, 104770114, 104770483, 104790170, 109125090.

[Gibberellin A4/A1 biosynthesis, plants, GA12/GA53 => GA4/GA1 (module M00928, complete in this genome)]
Step 1: Gibberellin A12 <=> Gibberellin A15 open lactone. Gibberellin A12 + 2-Oxoglutarate + Oxygen <=> Gibberellin A15 open lactone + Succinate + CO2 (R06322, EC 1.14.11.12). Catalysed by gibberellin-44 dioxygenase: 104708382, 104720122, 104722428, 104725687, 104726698, 104729039, 104733310, 104737873, 104756983, 104759779, 104761183, 104762351, 104768924.
Step 2: Gibberellin A15 open lactone <=> Gibberellin A24. Gibberellin A15 open lactone + 2-Oxoglutarate + Oxygen <=> Gibberellin A24 + Succinate + CO2 + H2O (R06323, EC 1.14.11.12). Catalysed by gibberellin-44 dioxygenase: 104708382, 104720122, 104722428, 104725687, 104726698, 104729039, 104733310, 104737873, 104756983, 104759779, 104761183, 104762351, 104768924.
Step 3: Gibberellin A24 <=> Gibberellin A9. Gibberellin A24 <=> Gibberellin A9 + CO2 (R06326, EC 1.14.11.12). Catalysed by gibberellin-44 dioxygenase: 104708382, 104720122, 104722428, 104725687, 104726698, 104729039, 104733310, 104737873, 104756983, 104759779, 104761183, 104762351, 104768924.
Step 4: Gibberellin A9 <=> Gibberellin A4. Gibberellin A9 + 2-Oxoglutarate + Oxygen <=> Gibberellin A4 + Succinate + CO2 (R06336, EC 1.14.11.15). Catalysed by gibberellin 3beta-dioxygenase: 104714346, 104714348, 104718161, 104722885, 104731370, 104740245, 104752489, 104754057, 104755873, 104774302.
Step 5: New starting compound: Gibberellin A53 <=> Gibberellin A44 diacid. Gibberellin A53 + 2-Oxoglutarate + Oxygen <=> Gibberellin A44 diacid + Succinate + CO2 (R05097, EC 1.14.11.12). Catalysed by gibberellin-44 dioxygenase: 104708382, 104720122, 104722428, 104725687, 104726698, 104729039, 104733310, 104737873, 104756983, 104759779, 104761183, 104762351, 104768924.
Step 6: Gibberellin A44 diacid <=> Gibberellin A19. Gibberellin A44 diacid + 2-Oxoglutarate + Oxygen <=> Gibberellin A19 + Succinate + CO2 + H2O (R03806, EC 1.14.11.12). Catalysed by gibberellin-44 dioxygenase: 104708382, 104720122, 104722428, 104725687, 104726698, 104729039, 104733310, 104737873, 104756983, 104759779, 104761183, 104762351, 104768924.
Step 7: Gibberellin A19 <=> Gibberellin A20. Gibberellin A19 + 2 2-Oxoglutarate + 2 Oxygen <=> Gibberellin A20 + 3 CO2 + 2 Succinate + H2O (R03807, EC 1.14.11.12). Catalysed by gibberellin-44 dioxygenase: 104708382, 104720122, 104722428, 104725687, 104726698, 104729039, 104733310, 104737873, 104756983, 104759779, 104761183, 104762351, 104768924.
Step 8: Gibberellin A20 <=> Gibberellin A1. Gibberellin A20 + 2-Oxoglutarate + Oxygen <=> Gibberellin A1 + Succinate + CO2 (R03009, EC 1.14.11.15). Catalysed by gibberellin 3beta-dioxygenase: 104714346, 104714348, 104718161, 104722885, 104731370, 104740245, 104752489, 104754057, 104755873, 104774302.

[Lysine biosynthesis, DAP aminotransferase pathway, aspartate => lysine (module M00527, complete in this genome)]
Step 1: L-Aspartate <=> 4-Phospho-L-aspartate. Reaction R00480 (104705577, 104705673, 104719444, 104735327, 104735422, 104769544, 104769635, 104773490, 104720233, 104723066, 104731582, 104741728, 104759585, 104777157), as in step 1 of module M00017.
Step 2: 4-Phospho-L-aspartate <=> L-Aspartate 4-semialdehyde. Reaction R02291 (104740167, 104755787, 104773609), as in step 2 of module M00017.
Step 3: L-Aspartate 4-semialdehyde <=> (2S,4S)-4-Hydroxy-2,3,4,5-tetrahydrodipicolinate. L-Aspartate 4-semialdehyde + Pyruvate <=> (2S,4S)-4-Hydroxy-2,3,4,5-tetrahydrodipicolinate + H2O (R10147, EC 4.3.3.7). Catalysed by 4-hydroxy-tetrahydrodipicolinate synthase: 104699458, 104699810, 104749243, 104783103, 104784791, 104788368, 104793502.
Step 4: (2S,4S)-4-Hydroxy-2,3,4,5-tetrahydrodipicolinate <=> 2,3,4,5-Tetrahydrodipicolinate. 2,3,4,5-Tetrahydrodipicolinate + NAD+ + H2O <=> (2S,4S)-4-Hydroxy-2,3,4,5-tetrahydrodipicolinate + NADH + H+ (R04198, EC 1.17.1.8). Catalysed by 4-hydroxy-tetrahydrodipicolinate reductase: 104699924, 104782944, 104784935, 104788245, 104793342. Alternatively: 2,3,4,5-Tetrahydrodipicolinate + NADP+ + H2O <=> (2S,4S)-4-Hydroxy-2,3,4,5-tetrahydrodipicolinate + NADPH + H+ (R04199, EC 1.17.1.8). Catalysed by 4-hydroxy-tetrahydrodipicolinate reductase: 104699924, 104782944, 104784935, 104788245, 104793342.
Step 5: 2,3,4,5-Tetrahydrodipicolinate <=> LL-2,6-Diaminoheptanedioate. LL-2,6-Diaminoheptanedioate + 2-Oxoglutarate <=> 2,3,4,5-Tetrahydrodipicolinate + L-Glutamate + H2O (R07613, EC 2.6.1.83). Catalysed by LL-diaminopimelate aminotransferase: 104716783, 104721447, 104729881, 104747291, 104747309, 104792920, 104793629.
Step 6: LL-2,6-Diaminoheptanedioate <=> meso-2,6-Diaminoheptanedioate (R02735, EC 5.1.1.7). Catalysed by diaminopimelate epimerase: 104791624.
Step 7: meso-2,6-Diaminoheptanedioate <=> L-Lysine. Reaction R00451. No gene is listed for this step.

[Leucine degradation, leucine => acetoacetate + acetyl-CoA (module M00036, complete in this genome)]
Step 1: L-Leucine <=> 4-Methyl-2-oxopentanoate. L-Leucine + 2-Oxoglutarate <=> 4-Methyl-2-oxopentanoate + L-Glutamate (R01090, EC 2.6.1.42). Catalysed by branched-chain amino acid aminotransferase: 104711489, 104727240, 104739613, 104739614, 104739616, 104742544, 104742545, 104744239, 104755218, 104755220, 104757397, 104757398, 104762765, 104768388, 104768401, 104777934, 104777936, 104780791, 104791194.
Step 2: 4-Methyl-2-oxopentanoate + Enzyme N6-(lipoyl)lysine => [Dihydrolipoyllysine-residue (2-methylpropanoyl)transferase] S-(3-methylbutanoyl)dihydrolipoyllysine. 4-Methyl-2-oxopentanoate + Thiamin diphosphate <=> 3-Methyl-1-hydroxybutyl-ThPP + CO2 (R07601, EC 1.2.4.4). Catalysed by 2-oxoisovalerate dehydrogenase E1 component subunit alpha: 104708190, 104756499, 104769110, 104776259; 2-oxoisovalerate dehydrogenase E1 component subunit beta: 104758830. Then: 3-Methyl-1-hydroxybutyl-ThPP + Enzyme N6-(lipoyl)lysine <=> [Dihydrolipoyllysine-residue (2-methylpropanoyl)transferase] S-(3-methylbutanoyl)dihydrolipoyllysine + Thiamin diphosphate (R07602, EC 1.2.4.4). Catalysed by 2-oxoisovalerate dehydrogenase E1 component subunit alpha: 104708190, 104756499, 104769110, 104776259; 2-oxoisovalerate dehydrogenase E1 component subunit beta: 104758830.
Step 3: [Dihydrolipoyllysine-residue (2-methylpropanoyl)transferase] S-(3-methylbutanoyl)dihydrolipoyllysine <=> 3-Methylbutanoyl-CoA + Enzyme N6-(dihydrolipoyl)lysine. 3-Methylbutanoyl-CoA + Enzyme N6-(dihydrolipoyl)lysine <=> CoA + [Dihydrolipoyllysine-residue (2-methylpropanoyl)transferase] S-(3-methylbutanoyl)dihydrolipoyllysine (R04097, EC 2.3.1.168). Catalysed by 2-oxoisovalerate dehydrogenase E2 component (dihydrolipoyl transacylase): 104728014, 104744861, 104764392.
Step 4: Enzyme N6-(dihydrolipoyl)lysine <=> Enzyme N6-(lipoyl)lysine. Reaction R07618 (104718761, 104732009, 104742309, 104746038, 104746068, MTLPD1, 104765540, 104765571, 104777716, 104781785, 104782055), as in step 6 of module M00009.
Step 5: From the product of step 3: 3-Methylbutanoyl-CoA <=> 3-Methylcrotonyl-CoA. Reaction R04095. No gene is listed for this step.
Step 6: 3-Methylcrotonyl-CoA <=> 3-Methylglutaconyl-CoA. ATP + 3-Methylcrotonyl-CoA + HCO3- <=> ADP + Orthophosphate + 3-Methylglutaconyl-CoA (R04138, EC 6.4.1.4). Catalysed by 3-methylcrotonyl-CoA carboxylase alpha subunit: 104754435, 104760344.
Step 7: 3-Methylglutaconyl-CoA <=> (S)-3-Hydroxy-3-methylglutaryl-CoA. Reaction R02085. No gene is listed for this step.
Step 8: (S)-3-Hydroxy-3-methylglutaryl-CoA <=> Acetoacetate. (S)-3-Hydroxy-3-methylglutaryl-CoA <=> Acetyl-CoA + Acetoacetate (R01360, EC 4.1.3.4). Catalysed by hydroxymethylglutaryl-CoA lyase: 104703497, 104752582, 104787056.

[C5 isoprenoid biosynthesis, mevalonate pathway (module M00095, complete in this genome)]
Step 1: Acetyl-CoA <=> Acetoacetyl-CoA. Reaction R00238 (104725305, 104728486, 104760119, 104760804, 104772059, 109124542, 109124786, 109125386), as in step 28 of module M00087.
Step 2: Acetoacetyl-CoA + Acetyl-CoA <=> (S)-3-Hydroxy-3-methylglutaryl-CoA. (S)-3-Hydroxy-3-methylglutaryl-CoA + CoA <=> Acetyl-CoA + H2O + Acetoacetyl-CoA (R01978, EC 2.3.3.10). Catalysed by hydroxymethylglutaryl-CoA synthase: 104707476, 104718134, 104737185.
Step 3: (S)-3-Hydroxy-3-methylglutaryl-CoA <=> (R)-Mevalonate. (R)-Mevalonate + CoA + 2 NADP+ <=> (S)-3-Hydroxy-3-methylglutaryl-CoA + 2 NADPH + 2 H+ (R02082, EC 1.1.1.34). Catalysed by hydroxymethylglutaryl-CoA reductase (NADPH): 104702412, 104713314, 104747554, 104751544, 104767040, 104791012.
Step 4: (R)-Mevalonate <=> (R)-5-Phosphomevalonate. ATP + (R)-Mevalonate <=> ADP + (R)-5-Phosphomevalonate (R02245, EC 2.7.1.36). Catalysed by mevalonate kinase: 104707052, 104736766, MK (104771212).
Step 5: (R)-5-Phosphomevalonate <=> (R)-5-Diphosphomevalonate. ATP + (R)-5-Phosphomevalonate <=> ADP + (R)-5-Diphosphomevalonate (R03245, EC 2.7.4.2). Catalysed by phosphomevalonate kinase: 104757559, 104777228, 109124405.
Step 6: (R)-5-Diphosphomevalonate <=> Isopentenyl diphosphate. ATP + (R)-5-Diphosphomevalonate <=> ADP + Orthophosphate + Isopentenyl diphosphate + CO2 (R01121, EC 4.1.1.33). Catalysed by diphosphomevalonate decarboxylase: 104712004, 104781291, 104782317, 104785607, 104791697.
Step 7: Isopentenyl diphosphate <=> Dimethylallyl diphosphate. Reaction R01123 (104735671, 104744358, 104763896, 104769917, 104778620, 109124511), as in step 8 of module M00096.

[Shikimate pathway, phosphoenolpyruvate + erythrose-4P => chorismate (module M00022, complete in this genome)]
Step 1: Phosphoenolpyruvate + D-Erythrose 4-phosphate <=> 2-Dehydro-3-deoxy-D-arabino-heptonate 7-phosphate. Reaction R01826. No gene is listed for this step.
Step 2: 2-Dehydro-3-deoxy-D-arabino-heptonate 7-phosphate <=> 3-Dehydroquinate. 2-Dehydro-3-deoxy-D-arabino-heptonate 7-phosphate <=> 3-Dehydroquinate + Orthophosphate (R03083, EC 4.2.3.4). Catalysed by 3-dehydroquinate synthase: 104727427, 104746196, 104762961.
Step 3: 3-Dehydroquinate <=> 3-Dehydroshikimate. 3-Dehydroquinate <=> 3-Dehydroshikimate + H2O (R03084, EC 4.2.1.10). Catalysed by 3-dehydroquinate dehydratase / shikimate dehydrogenase: 104722375, 104722464, 104744798, 104744799, 104764324, 104764325, 104780456.
Step 4: 3-Dehydroshikimate <=> Shikimate. Shikimate + NADP+ <=> 3-Dehydroshikimate + NADPH + H+ (R02413, EC 1.1.1.25). Catalysed by 3-dehydroquinate dehydratase / shikimate dehydrogenase: 104722375, 104722464, 104744798, 104744799, 104764324, 104764325, 104780456.
Step 5: Shikimate <=> Shikimate 3-phosphate. ATP + Shikimate <=> ADP + Shikimate 3-phosphate (R02412, EC 2.7.1.71). Catalysed by shikimate kinase: 104702737, 104713643, 104716236, 104720874, 104729268, 104751846.
Step 6: Shikimate 3-phosphate <=> 5-O-(1-Carboxyvinyl)-3-phosphoshikimate. Phosphoenolpyruvate + Shikimate 3-phosphate <=> Orthophosphate + 5-O-(1-Carboxyvinyl)-3-phosphoshikimate (R03460, EC 2.5.1.19). Catalysed by 3-phosphoshikimate 1-carboxyvinyltransferase: 104783088, 104784800, 104793490.
Step 7: 5-O-(1-Carboxyvinyl)-3-phosphoshikimate <=> Chorismate. 5-O-(1-Carboxyvinyl)-3-phosphoshikimate <=> Chorismate + Orthophosphate (R01714, EC 4.2.3.5). Catalysed by chorismate synthase: 104758183, 104777800.

[Tryptophan biosynthesis, chorismate => tryptophan (module M00023, complete in this genome)]
Step 1: Chorismate <=> Anthranilate. Chorismate + Ammonia <=> Anthranilate + Pyruvate + H2O (R00985, EC 4.1.3.27). Catalysed by anthranilate synthase component I: 104708542, 104768768, 104781476; anthranilate synthase component II: 104756988. Alternatively: Chorismate + L-Glutamine <=> Anthranilate + Pyruvate + L-Glutamate (R00986, EC 4.1.3.27). Catalysed by anthranilate synthase component I: 104708542, 104768768, 104781476; anthranilate synthase component II: 104756988.
Step 2: Anthranilate <=> N-(5-Phospho-D-ribosyl)anthranilate. N-(5-Phospho-D-ribosyl)anthranilate + Diphosphate <=> Anthranilate + 5-Phospho-alpha-D-ribose 1-diphosphate (R01073, EC 2.4.2.18). Catalysed by anthranilate phosphoribosyltransferase: 104706102, 104707101, 104735853, 104770125.
Step 3: N-(5-Phospho-D-ribosyl)anthranilate <=> 1-(2-Carboxyphenylamino)-1-deoxy-D-ribulose 5-phosphate (R03509, EC 5.3.1.24). Catalysed by phosphoribosylanthranilate isomerase: 104708553, 104734564, 104768755.
Step 4: 1-(2-Carboxyphenylamino)-1-deoxy-D-ribulose 5-phosphate <=> Indoleglycerol phosphate. 1-(2-Carboxyphenylamino)-1-deoxy-D-ribulose 5-phosphate <=> Indoleglycerol phosphate + CO2 + H2O (R03508, EC 4.1.1.48). Catalysed by indole-3-glycerol phosphate synthase: 104725307, 104747123, 104760805, 104766485, 104770872, 104790438.
Step 5: Indoleglycerol phosphate <=> L-Tryptophan. L-Serine + Indoleglycerol phosphate <=> L-Tryptophan + D-Glyceraldehyde 3-phosphate + H2O (R02722, EC 4.2.1.20). Catalysed by tryptophan synthase alpha chain: 104707832, 104712067, 104714301, 104737503, 104784066, 104791734; tryptophan synthase beta chain: 104717526, 104722221, 104726004, 104730680, 104731089, 104739802, 104755411, 104761498, 104778679; tryptophan synthase beta chain: 104719520, 104724212, 104732991.

[Pyrimidine degradation, uracil => beta-alanine, thymine => 3-aminoisobutanoate (module M00046, complete in this genome)]
Step 1: Uracil <=> 5,6-Dihydrouracil. 5,6-Dihydrouracil + NADP+ <=> Uracil + NADPH + H+ (R00978, EC 1.3.1.2). Catalysed by dihydropyrimidine dehydrogenase (NADP+): 104746129, 104765626, 104782634.
Step 2: 5,6-Dihydrouracil <=> 3-Ureidopropionate. 5,6-Dihydrouracil + H2O <=> 3-Ureidopropionate (R02269, EC 3.5.2.2). Catalysed by dihydropyrimidinase: 104705491, 104735233, 104769457.
Step 3: 3-Ureidopropionate <=> beta-Alanine. 3-Ureidopropionate + H2O <=> beta-Alanine + CO2 + Ammonia (R00905, EC 3.5.1.6). Catalysed by beta-ureidopropionase: 104727068, 104742408, 104762594.
Step 4: New starting compound: Thymine <=> (R)-5,6-Dihydrothymine. (R)-5,6-Dihydrothymine + NADP+ <=> Thymine + NADPH + H+ (R01415, EC 1.3.1.2). Catalysed by dihydropyrimidine dehydrogenase (NADP+): 104746129, 104765626, 104782634.
Step 5: (R)-5,6-Dihydrothymine <=> (R)-3-Ureidoisobutyrate. (R)-5,6-Dihydrothymine + H2O <=> (R)-3-Ureidoisobutyrate (R03055, EC 3.5.2.2). Catalysed by dihydropyrimidinase: 104705491, 104735233, 104769457.
Step 6: (R)-3-Ureidoisobutyrate <=> (R)-3-Amino-2-methylpropanoate. (R)-3-Ureidoisobutyrate + H2O <=> (R)-3-Amino-2-methylpropanoate + CO2 + Ammonia (R04666, EC 3.5.1.6). Catalysed by beta-ureidopropionase: 104727068, 104742408, 104762594.

[Glyoxylate cycle (module M00012, complete in this genome)]
Step 1: Acetyl-CoA + Oxaloacetate <=> Citrate. Reaction R00351 (104699903, 104712559, 104712560, 104749330, 104781787, 104781788, 104782790, 104782977, 104784901, 104785087, 104788278, 104789472, 104792160, 104793206, 104793375, 104793421), as in step 1 of module M00009.
Step 2: Citrate <=> cis-Aconitate. Reaction R01325 (104699062, 104716541, 104717535, 104721191, 104722232, 104723996, 104726026, 104729608, 104730693, 104732535, 104747200, 104761514, 104766560), as in step 2 of module M00009.
Step 3: cis-Aconitate <=> Isocitrate. Reaction R01900 (104699062, 104716541, 104717535, 104721191, 104722232, 104723996, 104726026, 104729608, 104730693, 104732535, 104747200, 104761514, 104766560), as in step 2 of module M00009.
Step 4: Isocitrate <=> Glyoxylate. Isocitrate <=> Succinate + Glyoxylate (R00479, EC 4.1.3.1). Catalysed by isocitrate/methylisocitrate lyase: 104746606, 104766074, 104786775.
Step 5: Acetyl-CoA + Glyoxylate <=> (S)-Malate. (S)-Malate + CoA <=> Acetyl-CoA + H2O + Glyoxylate (R00472, EC 2.3.3.9). Catalysed by malate synthase: 104708740, 104734409, 104768574.
Step 6: (S)-Malate <=> Oxaloacetate. Reaction R00342 (104725128, 104726217, 104733545, 104738960, 104754575, 104760619, 104761735, 104762202, 104772755, 104702815, 104708150, 104711216, 104713721, 104734963, 104742843, 104751916, 104758669, 104769156, 104778260, 104780551, 104790958), as in step 10 of module M00009.

[Heme biosynthesis, plants and bacteria, glutamate => heme (module M00121, complete in this genome)]
Step 1: L-Glutamate <=> L-Glutamyl-tRNA(Glu). tRNA(Glu) + L-Glutamate + ATP <=> L-Glutamyl-tRNA(Glu) + Diphosphate + AMP (R05578, EC 6.1.1.17). Catalysed by glutamyl-tRNA synthetase: 104709435, 104727035, 104736682, 104742081, 104762555, 104771137, 109124632.
Step 2: L-Glutamyl-tRNA(Glu) <=> (S)-4-Amino-5-oxopentanoate. L-Glutamyl-tRNA(Glu) + NADPH + H+ <=> (S)-4-Amino-5-oxopentanoate + tRNA(Glu) + NADP+ (R04109, EC 1.2.1.70). Catalysed by glutamyl-tRNA reductase: 104700849, 104704322, 104743206, 104750205, 104755205, 104768249, 104778649, 104787264, 104789121.
Step 3: (S)-4-Amino-5-oxopentanoate <=> 5-Aminolevulinate. 5-Aminolevulinate <=> (S)-4-Amino-5-oxopentanoate (R02272, EC 5.4.3.8). Catalysed by glutamate-1-semialdehyde 2,1-aminomutase: 104711370, 104726973, 104741497, 104747097, 104762496, 104780689, 104791090.
Step 4: 5-Aminolevulinate <=> Porphobilinogen. 2 5-Aminolevulinate <=> Porphobilinogen + 2 H2O (R00036, EC 4.2.1.24). Catalysed by porphobilinogen synthase: 104701613, 104743873, 104750822, 104759782, 104777565, 104788048.
Step 5: Porphobilinogen <=> Hydroxymethylbilane. Reaction R00084. No gene is listed for this step.
Step 6: Hydroxymethylbilane <=> Uroporphyrinogen III. Hydroxymethylbilane <=> Uroporphyrinogen III + H2O (R03165, EC 4.2.1.75). Catalysed by uroporphyrinogen-III synthase: 104703185, 104709839, 104714119.
Step 7: Uroporphyrinogen III <=> Coproporphyrinogen III. Uroporphyrinogen III <=> Coproporphyrinogen III + 4 CO2 (R03197, EC 4.1.1.37). Catalysed by uroporphyrinogen decarboxylase: 104779652, 104785353.
Step 8: Coproporphyrinogen III <=> Protoporphyrinogen IX. Reaction R03220 or R06895. No gene is listed for this step.
Step 9: Protoporphyrinogen IX <=> Protoporphyrin. Reaction R03222 or R09489 or R12605. No gene is listed for this step.
Step 10: Protoporphyrin <=> Heme. Reaction R00310. No gene is listed for this step.

[C4-dicarboxylic acid cycle, NAD - malic enzyme type (module M00171, complete in this genome)]
Step 1: Phosphoenolpyruvate <=> Oxaloacetate. Orthophosphate + Oxaloacetate <=> H2O + Phosphoenolpyruvate + CO2 (R00345, EC 4.1.1.31). Catalysed by phosphoenolpyruvate carboxylase: 104699409, 104742851, 104743532, 104745776, 104750713, 104750720, 104756949, 104758678, 104767516, 104776677, 104778268, 104779660, 104785107, 104787928.
Step 2: Oxaloacetate <=> L-Aspartate. L-Aspartate + 2-Oxoglutarate <=> Oxaloacetate + L-Glutamate (R00355, EC 2.6.1.1). Catalysed by aspartate aminotransferase, chloroplastic: 104716988, 104721635, 104730077; aspartate aminotransferase, cytoplasmic: 104703889, 104705418, 104706286, 104714621, 104735164, 104736023, 104752934, 104769382, 104770321; aspartate aminotransferase, mitochondrial: 104700375, 104749778, 104786532.
Step 3: L-Aspartate <=> Oxaloacetate. Reaction R00355 (104716988, 104721635, 104730077, 104703889, 104705418, 104706286, 104714621, 104735164, 104736023, 104752934, 104769382, 104770321, 104700375, 104749778, 104786532), as in step 2 of module M00171.
Step 4: Oxaloacetate <=> (S)-Malate. Reaction R00342 (104725128, 104726217, 104733545, 104738960, 104754575, 104760619, 104761735, 104762202, 104772755, 104702815, 104708150, 104711216, 104713721, 104734963, 104742843, 104751916, 104758669, 104769156, 104778260, 104780551, 104790958), as in step 10 of module M00009.
Step 5: (S)-Malate <=> Pyruvate. (S)-Malate + NAD+ <=> Pyruvate + CO2 + NADH + H+ (R00214, EC 1.1.1.39). Catalysed by malate dehydrogenase (decarboxylating): 104705320, 104712096, 104737720, 104748683, 104766630, 104793732.
Step 6: Pyruvate <=> L-Alanine. L-Alanine + 2-Oxoglutarate <=> Pyruvate + L-Glutamate (R00258, EC 2.6.1.2). Catalysed by alanine transaminase: 104701914, 104712838, 104740421, 104751082, 104756061, 104775837; glutamate--glyoxylate aminotransferase: 104701699, 104712607, 104741047, 104750897, 104756699, 104776459.
Step 7: L-Alanine <=> Pyruvate. Reaction R00258 (104701914, 104712838, 104740421, 104751082, 104756061, 104775837, 104701699, 104712607, 104741047, 104750897, 104756699, 104776459), as in step 6 of module M00171.
Step 8: Pyruvate <=> Phosphoenolpyruvate. ATP + Pyruvate + Orthophosphate <=> AMP + Phosphoenolpyruvate + Diphosphate (R00206, EC 2.7.9.1). Catalysed by pyruvate, orthophosphate dikinase: 104718428, 104718852, 104723606.

[Thiamine biosynthesis, plants, AIR (+ NAD+) => TMP/thiamine/TPP (module M00897, complete in this genome)]
Step 1: Glycine + NAD+ <=> ADP-5-ethyl-4-methylthiazole-2-carboxylate. NAD+ + Glycine + [Protein]-L-cysteine <=> ADP-5-ethyl-4-methylthiazole-2-carboxylate + Nicotinamide + [Protein]-dehydroalanine + 3 H2O (R10685, EC 2.4.2.60). Catalysed by cysteine-dependent adenosine diphosphate thiazole synthase: 104726000, 104731059, 104763460.
Step 2: ADP-5-ethyl-4-methylthiazole-2-carboxylate <=> 2-(2-Carboxy-4-methylthiazol-5-yl)ethyl phosphate. Reaction R10711. No gene is listed for this step.
Step 3: New starting compound: Aminoimidazole ribotide <=> 4-Amino-2-methyl-5-(phosphooxymethyl)pyrimidine. Aminoimidazole ribotide + S-Adenosyl-L-methionine <=> 4-Amino-2-methyl-5-(phosphooxymethyl)pyrimidine + 5'-Deoxyadenosine + L-Methionine + Formate + CO (R03472, EC 4.1.99.17). Catalysed by phosphomethylpyrimidine synthase: 104700534, 104749910, 104786696.
Step 4: 4-Amino-2-methyl-5-(phosphooxymethyl)pyrimidine <=> 4-Amino-5-hydroxymethyl-2-methylpyrimidine diphosphate. ATP + 4-Amino-2-methyl-5-(phosphooxymethyl)pyrimidine <=> ADP + 4-Amino-5-hydroxymethyl-2-methylpyrimidine diphosphate (R04509, EC 2.7.4.7). Catalysed by hydroxymethylpyrimidine kinase / phosphomethylpyrimidine kinase / thiamine-phosphate diphosphorylase: 104741005, 104756650.
Step 5: 4-Amino-5-hydroxymethyl-2-methylpyrimidine diphosphate + 2-(2-Carboxy-4-methylthiazol-5-yl)ethyl phosphate <=> Thiamin monophosphate. 4-Amino-5-hydroxymethyl-2-methylpyrimidine diphosphate + 2-(2-Carboxy-4-methylthiazol-5-yl)ethyl phosphate <=> Thiamin monophosphate + Diphosphate + CO2 (R10712, EC 2.5.1.3). Catalysed by hydroxymethylpyrimidine kinase / phosphomethylpyrimidine kinase / thiamine-phosphate diphosphorylase: 104741005, 104756650.
Step 6: Thiamin monophosphate <=> Thiamine. Thiamin monophosphate + H2O <=> Thiamine + Orthophosphate (R02135, EC 3.1.3.100). Catalysed by ribosome biogenesis GTPase / thiamine phosphate phosphatase: 104701351, 104704704, 104750543, 104750544, 104787752, 104787753; thiamine phosphate phosphatase / amino-HMP aminohydrolase: 104719214, 104723943.
Step 7: Thiamine <=> Thiamin diphosphate. ATP + Thiamine <=> AMP + Thiamin diphosphate (R00619, EC 2.7.6.2). Catalysed by thiamine pyrophosphokinase: 104738777.

[Ornithine biosynthesis, glutamate => ornithine (module M00028, complete in this genome)]
Step 1: L-Glutamate <=> N-Acetyl-L-glutamate. Acetyl-CoA + L-Glutamate <=> CoA + N-Acetyl-L-glutamate (R00259, EC 2.3.1.1). Catalysed by glutamate N-acetyltransferase / amino-acid N-acetyltransferase: 104782175, 104785759, 104792536.
